One subsystem of Anaerotignum_propionicum_DSM_1682_strain_X2_SEED_model (Waschina/gapseqEval), a genome-scale metabolic model of Anaerotignum propionicum DSM 1682: 7 reactions and 5 genes.
The model file names no subsystems; reactions are grouped by the subsystem or pathway that their identifiers have in BiGG, VMH, KEGG or MetaCyc, so a group may be only a fragment of its pathway.

1. ethanolamine ammonia lyase acetaldehyde forming, EC 4.3.1.7
   Aminoethanol -> NH3 + Acetaldehyde  (cytosol_0)
   Genes: fig|991789.25.peg.2536

2. sn-Glycerol-3-phosphate:NADP+ 2-oxidoreductase, EC 1.1.1.94
   NADP + Glycerol-3-phosphate <-> NADPH + H+ + Glycerone-phosphate  (cytosol_0)
   Genes: fig|991789.25.peg.2839 or fig|991789.25.peg.2839

3. sn-Glycerol-3-phosphate:NAD+ 2-oxidoreductase, EC 1.1.1.8, 1.1.1.94
   NAD + Glycerol-3-phosphate <-> NADH + H+ + Glycerone-phosphate  (cytosol_0)
   Genes: fig|991789.25.peg.2839 or fig|991789.25.peg.2839

4. Acyl-CoA:glycerone-phosphate O-acyltransferase, EC 2.3.1.42
   Glycerone-phosphate + Acyl-CoA <-> CoA + Acylglycerone phosphate  (cytosol_0)
   Genes: fig|991789.25.peg.1647

5. Phosphatidylcholine:sterol O-acyltransferase, EC 2.3.1.43
   Sterol + Lecithin <-> 2-Lysolecithin + Steryl ester  (cytosol_0)
   Genes: fig|991789.25.peg.343

6. CTP:ethanolamine-phosphate cytidylyltransferase, EC 2.7.7.14
   CTP + Phosphoethanolamine <-> PPi + CDPethanolamine  (cytosol_0)
   Genes: fig|991789.25.peg.627

7. CTP:sn-glycerol-3-phosphate cytidylyltransferase, EC 2.7.7.39
   CTP + Glycerol-3-phosphate -> CDPglycerol + PPi  (cytosol_0)
   Genes: unknown gene

Subsystem: Glycerophospholipid metabolism